Valine, leucine and isoleucine biosynthesis in Haloterrigena turkmenica (strain ATCC 51198 / DSM 5511 / NCIMB 13204 / VKM B-1734)
Subsystem of Path2Models BMID000000140444, a genome-scale metabolic model of Haloterrigena turkmenica (strain ATCC 51198 / DSM 5511 / NCIMB 13204 / VKM B-1734). It holds 25 reactions and 28 genes.
The model assigns no subsystems; reactions are grouped by the KEGG pathway of their KEGG reaction, so a group may be only a fragment of its pathway. Arrows are two-way because the pipeline did not curate directions.

reaction | equation | compartment | EC | gene rule | PMID
MNXR15483_i: R03898 | H2O + citraconate(2-) <-> D-erythro-3-methylmalate(2-) | intracellular | 4.2.1.35 | leuD [Htur_2764] or leuC [Htur_2765] | -
MNXR14719_i: (2R,3S)-3-methylmalate:NAD+ oxidoreductase | NADH(2-) + CO(2) + 2-oxobutanoate <-> D-erythro-3-methylmalate(2-) + NAD(+) | intracellular | 1.1.1.85, 1.1.1.n5 | leuB [Htur_2762] | -
MNXR3132_i: 3-Isopropylmalate:NAD+ oxidoreductase | H(+) + NADH(2-) + (2S)-2-isopropyl-3-oxosuccinate(2-) <-> NAD(+) + (2R,3S)-3-isopropylmalate(2-) | intracellular | 1.1.1.85 | leuB [Htur_2762] or MetaCyc_GH7B_2815_MONOMER | -
MNXR3133_i: 3-Isopropylmalate hydro-lyase | (2R,3S)-3-isopropylmalate(2-) <-> 2-isopropylmaleate(2-) + H2O | intracellular | 4.2.1.33 | leuD [Htur_2764] or leuC [Htur_2765] or MetaCyc_GH7B_2817_MONOMER or MetaCyc_GH7B_2818_MONOMER | -
MNXR3134_i: 2-Isopropylmalate hydro-lyase | (2S)-2-isopropylmalate(2-) <-> 2-isopropylmaleate(2-) + H2O | intracellular | 4.2.1.33 | leuD [Htur_2764] or leuC [Htur_2765] or MetaCyc_GH7B_2817_MONOMER or MetaCyc_GH7B_2818_MONOMER | -
MNXR5732_i: L-leucine:NAD+ oxidoreductase (deaminating) | H(+) + NADH(2-) + NH4(+) + 4-methyl-2-oxopentanoate <-> L-leucine zwitterion + H2O + NAD(+) | intracellular | 1.4.1.9 | HTUR_RS06700 [Htur_1364] or HTUR_RS13270 [Htur_2686] | -
MNXR31792_i: L-Leucine:2-oxoglutarate aminotransferase | 4-methyl-2-oxopentanoate + L-glutamate <-> L-leucine zwitterion + 2-oxoglutarate | intracellular | 2.6.1.42, 2.6.1.6, 2.6.1.67 | HTUR_RS06700 [Htur_1364] or HTUR_RS13270 [Htur_2686] or MetaCyc_GH7B_2738_MONOMER | -
MNXR32586_i: L-Valine:2-oxoglutarate aminotransferase | 3-methyl-2-oxobutanoate + L-glutamate <-> L-valine zwitterion + 2-oxoglutarate | intracellular | 2.6.1.42, 2.6.1.6 | HTUR_RS06700 [Htur_1364] or HTUR_RS13270 [Htur_2686] or MetaCyc_GH7B_2738_MONOMER | -
MNXR31743_i: L-Isoleucine:2-oxoglutarate aminotransferase | 2-oxoglutarate + L-isoleucine zwitterion <-> (S)-3-methyl-2-oxovalerate + L-glutamate | intracellular | 2.6.1.42, 2.6.1.67 | HTUR_RS06700 [Htur_1364] or HTUR_RS13270 [Htur_2686] or MetaCyc_GH7B_2738_MONOMER | -
MNXR1536_i: (R)-2,3-Dihydroxy-3-methylpentanoate hydro-lyase | H2O + (S)-3-methyl-2-oxovalerate <-> (2R,3R)-2,3-dihydroxy-3-methylpentanoate | intracellular | 4.2.1.9 | ilvD [Htur_2114] or MetaCyc_GH7B_2151_MONOMER | -
MNXR15892_i: (R)-2,3-Dihydroxy-3-methylpentanoate:NADP+ oxidoreductase (isomerizing) | H(+) + (R)-3-hydroxy-3-methyl-2-oxopentanoate + NADPH <-> (2R,3R)-2,3-dihydroxy-3-methylpentanoate + NADP(+) | intracellular | 1.1.1.86 | ilvC [Htur_2767] | -
MNXR15675_i: (R)-2,3-Dihydroxy-3-methylbutanoate:NADP+ oxidoreductase (isomerizing) | H(+) + 3-hydroxy-3-methyl-2-oxobutanoate + NADPH <-> NADP(+) + 2,3-dihydroxy-3-methylbutanoate | intracellular | 1.1.1.86 | ilvC [Htur_2767] | -
MNXR1535_i: 2,3-Dihydroxy-3-methylbutanoate hydro-lyase | 2,3-dihydroxy-3-methylbutanoate <-> H2O + 3-methyl-2-oxobutanoate | intracellular | 4.2.1.9 | ilvD [Htur_2114] or MetaCyc_GH7B_2151_MONOMER | -
MNXR3135_i: acetyl-CoA:3-methyl-2-oxobutanoate C-acetyltransferase (thioester-hydrolysing, carboxymethyl-forming) | H2O + acetyl-CoA(4-) + 3-methyl-2-oxobutanoate <-> H(+) + CoA + (2S)-2-isopropylmalate(2-) | intracellular | 2.3.3.13, 4.1.3.12 | HTUR_RS13675 [Htur_2770] or MetaCyc_GH7B_2823_MONOMER | -
MNXR5342_i: L-Valine:pyruvate aminotransferase | 3-methyl-2-oxobutanoate + L-alanine zwitterion <-> L-valine zwitterion + pyruvate | intracellular | 2.6.1.66 | HTUR_RS06700 [Htur_1364] or HTUR_RS13270 [Htur_2686] | -
MNXR8806_i: R07399 | H2O + acetyl-CoA(4-) + pyruvate <-> H(+) + CoA + D-citramalate(2-) | intracellular | 2.3.1.182 | HTUR_RS12290 [Htur_2489] | -
MNXR7636_i: (R)-2-Methylmalate hydro-lyase | H2O + citraconate(2-) <-> D-citramalate(2-) | intracellular | 4.2.1.35 | leuD [Htur_2764] or leuC [Htur_2765] | -
MNXR385_i: pyruvate:2-oxobutanoate acetaldehydetransferase (decarboxylating) | H(+) + 2-oxobutanoate + pyruvate <-> (S)-2-hydroxy-2-ethyl-3-oxobutanoate + CO(2) | intracellular | 2.2.1.6, 4.1.3.18 | HTUR_RS03655 [Htur_0734] or ilvN [Htur_2768] or ilvB [Htur_2769] or HTUR_RS14210 [Htur_2877] or HTUR_RS21440 [Htur_4383] or HTUR_RS21825 [Htur_4459] or MetaCyc_GH7B_2821_MONOMER or MetaCyc_GH7B_2822_MONOMER | -
MNXR15893_i: (S)-2-Aceto-2-hydroxybutanoate:NADP+ oxidoreductase (isomerizing) | (S)-2-hydroxy-2-ethyl-3-oxobutanoate <-> (R)-3-hydroxy-3-methyl-2-oxopentanoate | intracellular | 1.1.1.86, 5.4.99.3 | ilvC [Htur_2767] | -
MNXR392_i: pyruvate:pyruvate acetaldehydetransferase (decarboxylating) | H(+) + 2 pyruvate <-> CO(2) + 2-acetyllactate | intracellular | 2.2.1.6, 4.1.3.18 | HTUR_RS03655 [Htur_0734] or ilvN [Htur_2768] or ilvB [Htur_2769] or HTUR_RS14210 [Htur_2877] or HTUR_RS21440 [Htur_4383] or HTUR_RS21825 [Htur_4459] or MetaCyc_GH7B_2821_MONOMER or MetaCyc_GH7B_2822_MONOMER | -
MNXR6714_i: 2-Acetolactate methylmutase | 3-hydroxy-3-methyl-2-oxobutanoate <-> 2-acetyllactate | intracellular | 1.1.1.86, 5.4.99.3 | ilvC [Htur_2767] | -
MNXR3962_i: R01652 | H(+) + (2S)-2-isopropyl-3-oxosuccinate(2-) <-> CO(2) + 4-methyl-2-oxopentanoate | intracellular | 1.1.1.85 | leuB [Htur_2762] | -
MNXR14818_i: L-Valine:NAD+ oxidoreductase(deaminating) | H(+) + NADH(2-) + NH4(+) + 3-methyl-2-oxobutanoate <-> L-valine zwitterion + H2O + NAD(+) | intracellular | 1.4.1.23, 1.4.1.9 | HTUR_RS06700 [Htur_1364] or HTUR_RS13270 [Htur_2686] | -
MNXR14982_i: L-Isoleucine:NAD+ oxidoreductase(deaminating) | H2O + L-isoleucine zwitterion + NAD(+) <-> H(+) + NADH(2-) + NH4(+) + (S)-3-methyl-2-oxovalerate | intracellular | 1.4.1.9 | HTUR_RS06700 [Htur_1364] or HTUR_RS13270 [Htur_2686] | -
MNXR5058_i: L-threonine ammonia-lyase (2-oxobutanoate-forming) | NH4(+) + 2-oxobutanoate <-> L-threonine zwitterion | intracellular | 4.3.1.19 | ilvA [Htur_2937] or ilvA [Htur_3034] or ilvA [Htur_4707] or MetaCyc_GH7B_4772_MONOMER or MetaCyc_GH7B_4205_MONOMER or MetaCyc_GH7B_2992_MONOMER or MetaCyc_GH7B_3091_MONOMER | -